blankName (SysBioChalmers/Yarrowia_Multifactor): Arginine and proline metabolism
Organism: Yarrowia lipolytica CLIB122
47 reactions and 28 genes.

1. spermine synthase
   S-adenosylmethioninamine + spermidine + 0.60277 prot_Q6C706 -> H+_p+1 + 5'-S-methyl-5'-thioadenosine + spermine  (cytoplasm)
   Genes: YALI0E04763g

2. L-glutamate 5-semialdehyde dehydratase (reversible)
   H+_p+1 + H2O + 1-pyrroline-5-carboxylate + 0.826397 prot_standard -> L-glutamic 5-semialdehyde  (cytoplasm)

3. L-glutamate 5-semialdehyde dehydratase
   L-glutamic 5-semialdehyde + 0.826397 prot_standard -> H+_p+1 + H2O + 1-pyrroline-5-carboxylate  (cytoplasm)

4. allophanate hydrolase
   3 H+_p+1 + urea-1-carboxylic acid + H2O + 0.595087 prot_Q6CEM0 -> 2 ammonium + 2 CO2  (cytoplasm)
   Genes: YALI0B14619g

5. allophanate hydrolase
   3 H+_p+1 + urea-1-carboxylic acid + H2O + 1.59473 prot_Q6C6Q4 -> 2 ammonium + 2 CO2  (cytoplasm)
   Genes: YALI0E07271g

6. allophanate hydrolase
   3 H+_p+1 + urea-1-carboxylic acid + H2O + 5.94452 prot_Q6C3G2 -> 2 ammonium + 2 CO2  (cytoplasm)
   Genes: YALI0E35156g

7. argininosuccinate synthase (reversible)
   H+_p+1 + diphosphate + (N(omega)-L-arginino)succinic acid + AMP -> ATP + L-aspartate + L-citrulline  (cytoplasm)
   Genes: YALIUNK2

8. argininosuccinate synthase
   ATP + L-aspartate + L-citrulline -> H+_p+1 + diphosphate + (N(omega)-L-arginino)succinic acid + AMP  (cytoplasm)
   Genes: YALIUNK2

9. glutamate-5-semialdehyde dehydrogenase
   H+_p+1 + NADPH + L-gamma-glutamyl phosphate + 0.462721 prot_Q6C421 -> phosphate + NADP(+) + L-glutamic 5-semialdehyde  (cytoplasm)
   Genes: YALI0E30481g

10. L-Glutamate 5-semialdehyde:NAD+ oxidoreductase
   NAD + H2O + L-glutamic 5-semialdehyde + 1.82345 prot_Q6C391 -> H+_p+1 + NADH + L-glutamate  (cytoplasm)
   Genes: YALI0F01672g

11. L-hydroxyproline reductase (NADP)
   2 H+_p+1 + NADPH + 1-pyrroline-3-hydroxy-5-carboxylic acid + 0.00216493 prot_Q6CEN0 -> NADP(+) + L-proline  (cytoplasm)
   Genes: YALI0B14399g

12. ornithine decarboxylase
   H+_p+1 + ornithine + 0.852324 prot_F2Z6G2 -> CO2 + putrescine  (cytoplasm)
   Genes: YALI0B11330g

13. pyrroline-5-carboxylate reductase
   2 H+_p+1 + NADPH + 1-pyrroline-5-carboxylate + 0.00216493 prot_Q6CEN0 -> NADP(+) + L-proline  (cytoplasm)
   Genes: YALI0B14399g

14. L-Glutamate 5-semialdehyde:NAD+ oxidoreductase (reversible)
   H+_p+1 + NADH + L-glutamate + 2.65884 prot_Q6C391 -> NAD + H2O + L-glutamic 5-semialdehyde  (cytoplasm)
   Genes: YALI0F01672g

15. L-Glutamate 5-semialdehyde:NAD+ oxidoreductase
   NAD + H2O + L-glutamic 5-semialdehyde + 1.04982 prot_Q6C8M9 -> H+_p+1 + NADH + L-glutamate  (cytoplasm)
   Genes: YALI0D18381g

16. L-Glutamate 5-semialdehyde:NAD+ oxidoreductase (reversible)
   H+_p+1 + NADH + L-glutamate + 1.79121 prot_Q6C8M9 -> NAD + H2O + L-glutamic 5-semialdehyde  (cytoplasm)
   Genes: YALI0D18381g

17. L-Glutamate 5-semialdehyde:NAD+ oxidoreductase
   NAD + H2O + L-glutamic 5-semialdehyde + 11.2887 prot_Q6CEN5 -> H+_p+1 + NADH + L-glutamate  (cytoplasm)
   Genes: YALI0B14289g

18. L-Glutamate 5-semialdehyde:NAD+ oxidoreductase (reversible)
   H+_p+1 + NADH + L-glutamate + 14.4557 prot_Q6CEN5 -> NAD + H2O + L-glutamic 5-semialdehyde  (cytoplasm)
   Genes: YALI0B14289g

19. glutamate 5-kinase
   ATP + L-glutamate + 5.76256 prot_Q6CGH7 -> ADP + L-gamma-glutamyl phosphate  (cytoplasm)
   Genes: YALI0A19206g

20. argininosuccinate lyase
   (N(omega)-L-arginino)succinic acid + 3.51281 prot_Q6C7P9 -> fumarate + L-arginine  (cytoplasm)
   Genes: YALI0D26367g

21. argininosuccinate lyase (reversible)
   fumarate + L-arginine + 3.07014 prot_Q6C7P9 -> (N(omega)-L-arginino)succinic acid  (cytoplasm)
   Genes: YALI0D26367g

22. arginase
   L-arginine + H2O + 0.895448 prot_Q6C6P6 -> urea + ornithine  (cytoplasm)
   Genes: YALI0E07535g

23. urea carboxylase
   ATP + bicarbonate + urea + 0.0193656 prot_Q6CEM0 -> H+_p+1 + ADP + urea-1-carboxylic acid + phosphate  (cytoplasm)
   Genes: YALI0B14619g

24. urea carboxylase
   ATP + bicarbonate + urea + 0.052629 prot_Q6C6Q4 -> H+_p+1 + ADP + urea-1-carboxylic acid + phosphate  (cytoplasm)
   Genes: YALI0E07271g

25. urea carboxylase
   ATP + bicarbonate + urea + 0.203484 prot_Q6C3G2 -> H+_p+1 + ADP + urea-1-carboxylic acid + phosphate  (cytoplasm)
   Genes: YALI0E35156g

26. ornithine carbamoyltransferase
   ornithine + carbamoyl phosphate + 0.00295515 prot_Q6C924 -> H+_p+1 + L-citrulline + phosphate  (cytoplasm)
   Genes: YALI0D14894g

27. ornithine transaminase
   ornithine + 2-oxoglutarate + 4.18063 prot_Q6CD21 -> L-glutamate + L-glutamic 5-semialdehyde  (cytoplasm)
   Genes: YALI0C04433g

28. spermine synthase
   S-adenosylmethioninamine + spermidine + 0.402019 prot_Q6C3P7 -> H+_p+1 + 5'-S-methyl-5'-thioadenosine + spermine  (cytoplasm)
   Genes: YALI0E33143g

29. amidase
   4-guanidinobutanamide + H2O + 1.07326 prot_Q6C0M4 -> 4-guanidinobutanoic acid + ammonium  (cytoplasm)
   Genes: YALI0F23441g

30. Aminobutyraldehyde dehydrogenase
   H2O [mitochondrion] + NAD [mitochondrion] + 4-aminobutanal [mitochondrion] + 1.49805 prot_Q6C9V7 [cytoplasm] -> 2 H+_p+1 [mitochondrion] + NADH [mitochondrion] + gamma-aminobutyrate [mitochondrion]
   Genes: YALI0D07942g

31. L-4-hydroxyglutamate semialdehyde dehydrogenase (reversible)
   2 H+_p+1 [mitochondrion] + NADH [mitochondrion] + erythro-4-hydroxy-L-glutamic acid [mitochondrion] + 0.750915 prot_Q6CF74 [cytoplasm] -> H2O [mitochondrion] + NAD [mitochondrion] + L-4-hydroxyglutamic semialdehyde [mitochondrion]
   Genes: YALI0B09647g

32. L-4-hydroxyglutamate semialdehyde dehydrogenase
   H2O [mitochondrion] + NAD [mitochondrion] + L-4-hydroxyglutamic semialdehyde [mitochondrion] + 1.20448 prot_Q6CF74 [cytoplasm] -> 2 H+_p+1 [mitochondrion] + NADH [mitochondrion] + erythro-4-hydroxy-L-glutamic acid [mitochondrion]
   Genes: YALI0B09647g

33. N-acetyl-g-glutamyl-phosphate reductase
   NADPH [mitochondrion] + N-acetyl-L-gamma-glutamyl phosphate [mitochondrion] + H+_p+1 [mitochondrion] + 7.26785 prot_Q6CE87 [cytoplasm] -> NADP(+) [mitochondrion] + 2-acetamido-5-oxopentanoate [mitochondrion] + phosphate [mitochondrion]
   Genes: YALI0B17666g

34. acteylornithine transaminase
   2-acetamido-5-oxopentanoate [mitochondrion] + L-glutamate [mitochondrion] + 0.185462 prot_Q6C846 [cytoplasm] -> 2-oxoglutarate [mitochondrion] + N(2)-acetyl-L-ornithine [mitochondrion]
   Genes: YALI0D22847g

35. L-erythro-4-hydroxyglutamate:2-oxoglutarate aminotransferase
   2-oxoglutarate [mitochondrion] + erythro-4-hydroxy-L-glutamic acid [mitochondrion] + 0.0410524 prot_Q6CFZ7 [cytoplasm] -> L-glutamate [mitochondrion] + 4-hydroxy-2-oxoglutarate [mitochondrion]
   Genes: YALI0B02178g

36. N-acteylglutamate synthase
   L-glutamate [mitochondrion] + acetyl-CoA [mitochondrion] + 49.5759 prot_Q6CEE1 [cytoplasm] -> N-acetyl-L-glutamate [mitochondrion] + H+_p+1 [mitochondrion] + CoA [mitochondrion]
   Genes: YALI0B16390g

37. acetylglutamate kinase
   N-acetyl-L-glutamate [mitochondrion] + ATP [mitochondrion] + 3.38427 prot_Q6CE87 [cytoplasm] -> ADP [mitochondrion] + N-acetyl-L-gamma-glutamyl phosphate [mitochondrion]
   Genes: YALI0B17666g

38. N-acteylglutamate synthase
   L-glutamate [mitochondrion] + acetyl-CoA [mitochondrion] + 3.38896 prot_Q6C627 [cytoplasm] -> N-acetyl-L-glutamate [mitochondrion] + H+_p+1 [mitochondrion] + CoA [mitochondrion]
   Genes: YALI0E13057g

39. ornithine transacetylase
   N(2)-acetyl-L-ornithine [mitochondrion] + L-glutamate [mitochondrion] + 2.09867 prot_Q6C627 [cytoplasm] -> N-acetyl-L-glutamate [mitochondrion] + ornithine [mitochondrion]
   Genes: YALI0E13057g

40. L-erythro-4-hydroxyglutamate:2-oxoglutarate aminotransferase
   2-oxoglutarate [mitochondrion] + erythro-4-hydroxy-L-glutamic acid [mitochondrion] + 0.0407333 prot_Q6BZZ9 [cytoplasm] -> L-glutamate [mitochondrion] + 4-hydroxy-2-oxoglutarate [mitochondrion]
   Genes: YALI0F29337g

41. Aminobutyraldehyde dehydrogenase
   H2O [mitochondrion] + NAD [mitochondrion] + 4-aminobutanal [mitochondrion] + 1.03007 prot_Q6C2W9 [cytoplasm] -> 2 H+_p+1 [mitochondrion] + NADH [mitochondrion] + gamma-aminobutyrate [mitochondrion]
   Genes: YALI0F04444g

42. L-1-pyrroline-3-hydroxy-5-carboxylate dehydrogenase
   2 H2O [mitochondrion] + NAD [mitochondrion] + 1-pyrroline-3-hydroxy-5-carboxylic acid [mitochondrion] + 1.55819 prot_Q6CF74 [cytoplasm] -> H+_p+1 [mitochondrion] + NADH [mitochondrion] + erythro-4-hydroxy-L-glutamic acid [mitochondrion]
   Genes: YALI0B09647g

43. L-erythro-4-hydroxyglutamate:2-oxoglutarate aminotransferase
   2-oxoglutarate + erythro-4-hydroxy-L-glutamic acid + 0.0410524 prot_Q6CFZ7 -> L-glutamate + 4-hydroxy-2-oxoglutarate  (cytoplasm)
   Genes: YALI0B02178g

44. L-erythro-4-hydroxyglutamate:2-oxoglutarate aminotransferase
   2-oxoglutarate + erythro-4-hydroxy-L-glutamic acid + 0.0407333 prot_Q6BZZ9 -> L-glutamate + 4-hydroxy-2-oxoglutarate  (cytoplasm)
   Genes: YALI0F29337g

45. L-erythro-4-hydroxyglutamate:2-oxoglutarate aminotransferase
   2-oxoglutarate [peroxisome] + erythro-4-hydroxy-L-glutamic acid [peroxisome] + 0.0410524 prot_Q6CFZ7 [cytoplasm] -> L-glutamate [peroxisome] + 4-hydroxy-2-oxoglutarate [peroxisome]
   Genes: YALI0B02178g

46. L-erythro-4-hydroxyglutamate:2-oxoglutarate aminotransferase
   2-oxoglutarate [peroxisome] + erythro-4-hydroxy-L-glutamic acid [peroxisome] + 0.0407333 prot_Q6BZZ9 [cytoplasm] -> L-glutamate [peroxisome] + 4-hydroxy-2-oxoglutarate [peroxisome]
   Genes: YALI0F29337g

47. proline oxidase (NAD)
   FAD [mitochondrion] + L-proline [mitochondrion] + 0.452728 prot_Q6CF75 [cytoplasm] -> 1-pyrroline-5-carboxylate [mitochondrion] + FADH2 [mitochondrion]
   Genes: YALI0B09625g

Genes: YALI0E04763g, YALI0E33143g, YALI0B14619g, YALI0E07271g, YALI0E35156g, YALI0B17666g, YALI0D22847g, YALI0F23441g, YALI0D07942g, YALI0F04444g, YALI0E07535g, YALI0D26367g, YALIUNK2, YALI0A19206g, YALI0E30481g, YALI0B09647g, YALI0B02178g, YALI0F29337g, YALI0B14399g, YALI0B16390g, YALI0E13057g, YALI0D14894g, YALI0B11330g, YALI0C04433g, YALI0B09625g, YALI0F01672g, YALI0D18381g, YALI0B14289g